Pathway: Metabolic pathways - Hermetia illucens (black soldier fly) (part 7 of 9)
KEGG pathway his01100
Organism: Hermetia illucens (black soldier fly) (Eukaryotes > Animals > Insects > Diptera)
The steps and any description are KEGG's general ones. This genome's genes are matched to them by orthology.

Further reactions:
Hydroxyproline <=> L-1-Pyrroline-3-hydroxy-5-carboxylate. Hydroxyproline + NAD+ <=> L-1-Pyrroline-3-hydroxy-5-carboxylate + NADH + H+ (R03291, EC 1.5.1.2). Catalysed by pyrroline-5-carboxylate reductase: P5cr-2, 119651221, 119653041.
Hydroxyproline <=> L-1-Pyrroline-3-hydroxy-5-carboxylate. Hydroxyproline + NADP+ <=> L-1-Pyrroline-3-hydroxy-5-carboxylate + NADPH + H+ (R03293, EC 1.5.1.2). Catalysed by pyrroline-5-carboxylate reductase: P5cr-2, 119651221, 119653041.
alpha-D-Ribose 1-phosphate <=> D-Ribose 5-phosphate (R01057, EC 5.4.2.2). Catalysed by phosphoglucomutase: Pgm1, Pgm2a.
UMP <=> Uridine. UMP + H2O <=> Uridine + Orthophosphate (R00963, EC 3.1.3.5). Catalysed by 5'-nucleotidase: 119655631, Nt5b; 5'-nucleotidase: 119653681, 119655539.
UMP <=> Uridine. UTP + Uridine <=> UDP + UMP (R00967). Catalysed by uridine kinase: l(2)k01209, Uck.
UMP <=> Uridine. GTP + Uridine <=> GDP + UMP (R00968, EC 2.7.1.48). Catalysed by uridine kinase: l(2)k01209, Uck.
UMP <=> Uridine. ITP + Uridine <=> IDP + UMP (R00970). Catalysed by uridine kinase: l(2)k01209, Uck.
UMP <=> Uridine. dGTP + Uridine <=> dGDP + UMP (R01880). Catalysed by uridine kinase: l(2)k01209, Uck.
UMP <=> Uridine. dTTP + Uridine <=> dTDP + UMP (R02097). Catalysed by uridine kinase: l(2)k01209, Uck.
UMP <=> Uridine. dCTP + Uridine <=> dCDP + UMP (R02327). Catalysed by uridine kinase: l(2)k01209, Uck.
UMP <=> Uridine. dUTP + Uridine <=> dUDP + UMP (R02332). Catalysed by uridine kinase: l(2)k01209, Uck.
Riboflavin <=> FMN. FMN + H2O <=> Riboflavin + Orthophosphate (R00548, EC 3.1.3.2). Catalysed by low molecular weight phosphotyrosine protein phosphatase: 119654493, 119654653, 119654721; lysosomal acid phosphatase: 119650640, Acph-1 (119651748).
Thiamin diphosphate <=> Thiamin monophosphate. Thiamin diphosphate + H2O <=> Thiamin monophosphate + Orthophosphate (R00615, EC 3.6.1.15). Catalysed by nucleoside-triphosphatase: 119647458.
Thiamin diphosphate <=> Thiamin triphosphate. Thiamin diphosphate + ADP <=> Thiamin triphosphate + AMP (R11319, EC 2.7.4.3). Catalysed by adenylate kinase: Ak1, Ak2.
1-Phosphatidyl-D-myo-inositol <=> Inositol 1-phosphate. 1-Phosphatidyl-D-myo-inositol + H2O <=> Inositol 1-phosphate + 1,2-Diacyl-sn-glycerol (R03332, EC 3.1.4.11). Catalysed by phosphatidylinositol phospholipase C, gamma-1: sl; phosphatidylinositol phospholipase C, beta: Plc21C, norpA.
Inositol 1-phosphate <=> myo-Inositol. Inositol 1-phosphate + H2O <=> myo-Inositol + Orthophosphate (R01185, EC 3.1.3.25). Catalysed by myo-inositol-1(or 4)-monophosphatase: 119647446, 119648167.
myo-Inositol + CDP-diacylglycerol <=> 1-Phosphatidyl-D-myo-inositol. CDP-diacylglycerol + myo-Inositol <=> CMP + 1-Phosphatidyl-D-myo-inositol (R01802, EC 2.7.8.11). Catalysed by CDP-diacylglycerol--inositol 3-phosphatidyltransferase: Pis (119655309).
1-Phosphatidyl-D-myo-inositol <=> 1-Phosphatidyl-1D-myo-inositol 3-phosphate. ATP + 1-Phosphatidyl-D-myo-inositol <=> ADP + 1-Phosphatidyl-1D-myo-inositol 3-phosphate (R03362, EC 2.7.1.137, 2.7.1.154). Catalysed by phosphatidylinositol 3-kinase: Pi3K59F (119659793); phosphatidylinositol-4-phosphate 3-kinase: Pi3K68D (119647657).
1-Phosphatidyl-D-myo-inositol <=> 1-Phosphatidyl-1D-myo-inositol 4-phosphate. 1-Phosphatidyl-1D-myo-inositol 4-phosphate + H2O <=> 1-Phosphatidyl-D-myo-inositol + Orthophosphate (R11680, EC 3.1.3.-). Catalysed by phosphatidylinositol 4-phosphatase: Sac1 (119657600); phosphatidylinositol 4-phosphatase: sp3 (119651358).
1-Phosphatidyl-1D-myo-inositol 4-phosphate <=> 1-Phosphatidyl-D-myo-inositol 4,5-bisphosphate. 1-Phosphatidyl-D-myo-inositol 4,5-bisphosphate + H2O <=> 1-Phosphatidyl-1D-myo-inositol 4-phosphate + Orthophosphate (R04404, EC 3.1.3.36). Catalysed by inositol polyphosphate 5-phosphatase INPP5B/F: Ocrl (119660815); inositol polyphosphate 5-phosphatase INPP5E: INPP5E (119649730); synaptojanin: Synj (119654338).
1-Phosphatidyl-1D-myo-inositol 4-phosphate <=> 1-Phosphatidyl-1D-myo-inositol 3,4-bisphosphate. ATP + 1-Phosphatidyl-1D-myo-inositol 4-phosphate <=> ADP + 1-Phosphatidyl-1D-myo-inositol 3,4-bisphosphate (R05795, EC 2.7.1.154). Catalysed by phosphatidylinositol-4-phosphate 3-kinase: Pi3K68D.
1-Phosphatidyl-1D-myo-inositol 3,4-bisphosphate <=> 1-Phosphatidyl-1D-myo-inositol 3-phosphate. 1-Phosphatidyl-1D-myo-inositol 3,4-bisphosphate + H2O <=> 1-Phosphatidyl-1D-myo-inositol 3-phosphate + Orthophosphate (R07299, EC 3.1.3.66). Catalysed by inositol polyphosphate-4-phosphatase: 119653894.
(GlcN)1 (Ino(acyl)-P)1 (Man)3 (EtN)1 (P)1 <=> (GlcN)1 (Ino(acyl)-P)1 (Man)4 (EtN)1 (P)1. Dolichyl phosphate D-mannose + G00149 <=> Dolichyl phosphate + G00140 (R07129, EC 2.4.1.-). Catalysed by GPI mannosyltransferase 4: PIG-Z (119655590).
(GlcN)1 (Ino(acyl)-P)1 (Man)4 (EtN)1 (P)1 <=> (GlcN)1 (Ino(acyl)-P)1 (Man)4 (EtN)2 (P)2. Phosphatidylethanolamine + G00140 <=> 1,2-Diacyl-sn-glycerol + G00141 (R05923, EC 2.7.-.-). Catalysed by GPI ethanolamine phosphate transferase 2/3 subunit F: PIG-F; GPI ethanolamine phosphate transferase 3 subunit O: PIG-O.
(GlcN)1 (Ino(acyl)-P)1 (Man)4 (EtN)2 (P)2 <=> (GlcN)1 (Ino(acyl)-P)1 (Man)4 (EtN)3 (P)3. Phosphatidylethanolamine + G00141 <=> 1,2-Diacyl-sn-glycerol + G00151 (R05924, EC 2.7.-.-). Catalysed by GPI ethanolamine phosphate transferase 2/3 subunit F: PIG-F.
2-Polyprenyl-6-methoxyphenol <=> 2-Polyprenyl-6-methoxy-1,4-benzoquinone. 2-Polyprenyl-6-methoxyphenol + Oxygen <=> 2-Polyprenyl-6-methoxy-1,4-benzoquinone + H2O (R08773, EC 1.14.13.-). Catalysed by 4-hydroxy-3-polyprenylbenzoate 5-hydroxylase / 2-methoxy-6-polyprenylphenol 4-hydroxylase: Coq6.
2-Polyprenyl-6-methoxy-1,4-benzoquinone <=> 2-Polyprenyl-3-methyl-6-methoxy-1,4-benzoquinone. 2-Polyprenyl-6-methoxy-1,4-benzoquinone + S-Adenosyl-L-methionine <=> 2-Polyprenyl-3-methyl-6-methoxy-1,4-benzoquinone + S-Adenosyl-L-homocysteine (R08774). Catalysed by 2-methoxy-6-polyprenyl-1,4-benzoquinol methylase: Coq5.
2-Polyprenyl-3-methyl-6-methoxy-1,4-benzoquinone <=> 2-Polyprenyl-3-methyl-5-hydroxy-6-methoxy-1,4-benzoquinone. 2-Polyprenyl-3-methyl-6-methoxy-1,4-benzoquinone + Reduced acceptor + Oxygen <=> 2-Polyprenyl-3-methyl-5-hydroxy-6-methoxy-1,4-benzoquinone + Acceptor + H2O (R08775, EC 1.14.13.-). Catalysed by 3-demethoxyubiquinol 3-hydroxylase: Coq7.
L-Homocysteine <=> L-Methionine. S-Methyl-L-methionine + L-Homocysteine <=> 2 L-Methionine (R11063, EC 2.1.1.10). Catalysed by homocysteine S-methyltransferase: 119646369, 119659822, 119661263, 119661539, 119661540.
Sucrose <=> D-Glucose + D-Fructose. Sucrose + H2O <=> D-Fructose + D-Glucose (R00801, EC 3.2.1.20). Catalysed by alpha-glucosidase: 119652773, 119653561, 119655812, 119661089.
alpha,alpha-Trehalose <=> D-Glucose. alpha,alpha-Trehalose + H2O <=> 2 D-Glucose (R00010, EC 3.2.1.28). Catalysed by alpha,alpha-trehalase: 119653447.
UDP-glucose <=> alpha,alpha'-Trehalose 6-phosphate. UDP-glucose + alpha-D-Glucose 6-phosphate <=> UDP + alpha,alpha'-Trehalose 6-phosphate (R02737, EC 2.4.1.15). Catalysed by trehalose 6-phosphate synthase/phosphatase: 119661336, 119661734.
alpha,alpha'-Trehalose 6-phosphate <=> alpha,alpha-Trehalose. alpha,alpha'-Trehalose 6-phosphate + H2O <=> alpha,alpha-Trehalose + Orthophosphate (R02778, EC 3.1.3.12). Catalysed by trehalose 6-phosphate phosphatase: 119646437, 119646699; trehalose 6-phosphate synthase/phosphatase: 119661336, 119661734.
UDP-glucuronate <=> D-Glucuronate. UDP-glucuronate + H2O <=> UDP + D-Glucuronate (R08615, EC 2.4.1.17). Catalysed by glucuronosyltransferase: 119646378, Ugt316A1, 119650123, 119650142, 119650150, 119650155, 119653869, 119653928, Ugt301D1, 119654563, 119655065, 119655088, 119655089, 119655873, 119660056, 119660067, 119661097, 119661099, 119661157, 119661231, 119661741.
D-Glucuronolactone <=> D-Glucarate. D-Glucuronolactone + NAD+ + 2 H2O <=> D-Glucarate + NADH + H+ (R02957, EC 1.2.1.3). Catalysed by aldehyde dehydrogenase (NAD+): Aldh, 119658905, 119658906, 119659499, 119659862, 119660003, 119660009; aldehyde dehydrogenase family 7 member A1: 119657503.
L-Arabitol <=> L-Arabinose. L-Arabitol + NAD+ <=> L-Arabinose + NADH + H+ (R01758, EC 1.1.1.21). Catalysed by aldehyde reductase: 119648739, 119648764, 119649235, 119649454, 119649550, 119649551, 119649552, 119649553, 119649554, 119649555, 119649556, 119649557, 119649558, 119649744, 119649999, 119650038, 119650039, 119650104, 119652612.
L-Arabitol <=> L-Arabinose. L-Arabitol + NADP+ <=> L-Arabinose + NADPH + H+ (R01759, EC 1.1.1.21). Catalysed by aldehyde reductase: 119648739, 119648764, 119649235, 119649454, 119649550, 119649551, 119649552, 119649553, 119649554, 119649555, 119649556, 119649557, 119649558, 119649744, 119649999, 119650038, 119650039, 119650104, 119652612.
(GlcNAc)3 (Man)3 (Asn)1 <=> (GlcNAc)3 (LFuc)1 (Man)3 (Asn)1. GDP-L-fucose + G00014 <=> GDP + G10770 (R09319, EC 2.4.1.68). Catalysed by glycoprotein 6-alpha-L-fucosyltransferase: FucT6.
(Gal)1 (GlcNAc)3 (LFuc)1 (Man)3 (Asn)1 <=> (Gal)1 (GlcNAc)2 (LFuc)1 (Man)3 (Asn)1. G13057 + H2O <=> N-Acetyl-D-glucosamine + G13058 (R09323, EC 3.2.1.52). Catalysed by hexosaminidase: 119659527.
(Gal)1 (GlcNAc)2 (LFuc)1 (Man)3 (Asn)1 <=> (Gal)1 (GlcNAc)2 (LFuc)2 (Man)3 (Asn)1. GDP-L-fucose + G13058 <=> GDP + G13059 (R09324, EC 2.4.1.-). Catalysed by alpha-1,3-fucosyltransferase: 119658232.
(GlcNAc)3 (LFuc)1 (Man)3 (Asn)1 <=> (GlcNAc)3 (LFuc)2 (Man)3. GDP-L-fucose + G10770 <=> GDP + G05477 (R11318, EC 2.4.1.214). Catalysed by glycoprotein 3-alpha-L-fucosyltransferase: FucTA (119648244).
(GlcNAc)3 (LFuc)2 (Man)3 <=> (GlcNAc)2 (LFuc)2 (Man)3 (Asn)1. G05477 + H2O <=> G10920 + N-Acetyl-D-glucosamine (R11317, EC 3.2.1.52). Catalysed by beta-hexosaminidase Fdl: 119648203.
(GlcNAc)4 (Man)3 (Xyl)1 (Asn)1 <=> (GlcNAc)4 (LFuc)1 (Man)3 (Xyl)1 (Asn)1. GDP-L-fucose + G00179 <=> GDP + G13056 (R09318, EC 2.4.1.214). Catalysed by glycoprotein 3-alpha-L-fucosyltransferase: FucTA.
Indole-3-acetaldehyde <=> Indole-3-acetate. Indole-3-acetaldehyde + NAD+ + H2O <=> Indole-3-acetate + NADH + H+ (R02678, EC 1.2.1.3). Catalysed by aldehyde dehydrogenase (NAD+): Aldh, 119658905, 119658906, 119659499, 119659862, 119660003, 119660009; aldehyde dehydrogenase family 7 member A1: 119657503.
3,4-Dihydroxy-L-phenylalanine <=> 3,4-Dihydroxyphenylacetaldehyde. 3,4-Dihydroxy-L-phenylalanine + Oxygen + H2O <=> 3,4-Dihydroxyphenylacetaldehyde + CO2 + Ammonia + Hydrogen peroxide (R11916, EC 4.1.1.107). Catalysed by 3,4-dihydroxyphenylacetaldehyde synthase: amd (119650590).
3,4-Dihydroxyphenylacetaldehyde <=> 3,4-Dihydroxyphenylacetate. 3,4-Dihydroxyphenylacetaldehyde + NAD+ + H2O <=> 3,4-Dihydroxyphenylacetate + NADH + H+ (R03300, EC 1.2.1.5). Catalysed by aldehyde dehydrogenase (NAD(P)+): Aldh-III.
3,4-Dihydroxyphenylacetaldehyde <=> 3,4-Dihydroxyphenylacetate. 3,4-Dihydroxyphenylacetaldehyde + NADP+ + H2O <=> 3,4-Dihydroxyphenylacetate + NADPH + H+ (R03302, EC 1.2.1.5). Catalysed by aldehyde dehydrogenase (NAD(P)+): Aldh-III.
Formylanthranilate <=> Anthranilate. Formylanthranilate + H2O <=> Formate + Anthranilate (R00988, EC 3.5.1.9). Catalysed by arylformamidase: 119650941, 119650942, 119650943.
L-Kynurenine <=> 4-(2-Aminophenyl)-2,4-dioxobutanoate. L-Kynurenine + 2-Oxoglutarate <=> 4-(2-Aminophenyl)-2,4-dioxobutanoate + L-Glutamate (R01956, EC 2.6.1.7). Catalysed by kynurenine---oxoglutarate transaminase / cysteine-S-conjugate beta-lyase / glutamine---phenylpyruvate transaminase: Kyat.
3-Hydroxyanthranilate <=> Cinnavalininate. 2 3-Hydroxyanthranilate + 4 Oxygen <=> Cinnavalininate + 2 Superoxide + 2 Hydrogen peroxide + 2 H+ (R02670, EC 1.11.1.6). Catalysed by catalase: 119649978.
Nicotinate D-ribonucleotide <=> Nicotinate. Nicotinate D-ribonucleotide + Diphosphate + ADP + Orthophosphate <=> Nicotinate + 5-Phospho-alpha-D-ribose 1-diphosphate + ATP + H2O + H+ (R01724, EC 6.3.4.21). Catalysed by nicotinate phosphoribosyltransferase: Naprt (119656378).
Nicotinate D-ribonucleotide <=> Nicotinate D-ribonucleoside. Nicotinate D-ribonucleotide + H2O <=> Nicotinate D-ribonucleoside + Orthophosphate (R03346, EC 3.1.3.5). Catalysed by 5'-nucleotidase: 119655631, Nt5b; 5'-nucleotidase: 119653681, 119655539.
Nicotinate D-ribonucleoside <=> Nicotinate. Nicotinate D-ribonucleoside + Orthophosphate <=> Nicotinate + alpha-D-Ribose 1-phosphate + H+ (R02295, EC 2.4.2.1). Catalysed by purine-nucleoside phosphorylase: 119647662.
NAD+ <=> Nicotinamide. NAD+ + H2O <=> Nicotinamide + ADP-ribose (R00102, EC 3.2.2.6). Catalysed by NAD(+) hydrolase SARM1: Sarm (119649008).
NAD+ <=> NADP+. ATP + NAD+ <=> ADP + NADP+ (R00104, EC 2.7.1.23). Catalysed by NAD+ kinase: Nadk2 (119647142), 119653731.
NAD+ <=> Nicotinamide. NAD+ + Histone N6-acetyl-L-lysine + H2O <=> Nicotinamide + Histone-L-lysine + O-Acetyl-ADP-ribose + H+ (R10633, EC 2.3.1.286). Catalysed by NAD-dependent protein deacetylase sirtuin 1: 119658333; NAD-dependent protein deacetylase sirtuin 2: Sirt2 (119650864); NAD-dependent protein deacetylase/lipoamidase sirtuin 4: Sirt4 (119655605); NAD-dependent protein deacetylase sirtuin 6: Sirt6 (119656298).
NAD+ <=> Nicotinamide. NAD+ + Protein N6-acetyl-L-lysine + H2O <=> Nicotinamide + Protein lysine + O-Acetyl-ADP-ribose + H+ (R10634, EC 2.3.1.286). Catalysed by NAD-dependent protein deacetylase sirtuin 1: 119658333; NAD-dependent protein deacetylase sirtuin 2: Sirt2; NAD-dependent protein deacetylase/lipoamidase sirtuin 4: Sirt4; NAD-dependent protein deacetylase sirtuin 6: Sirt6.
NAD+ <=> NADP+. NADPH + NAD+ + H+ <=> NADP+ + NADH + H+ (R13176, EC 7.1.1.1). Catalysed by proton-translocating NAD(P)+ transhydrogenase: 119653120.
dGDP <=> dGTP. dGTP + Pyruvate <=> dGDP + Phosphoenolpyruvate (R01858, EC 2.7.1.40). Catalysed by pyruvate kinase: 119650677, 119651723.
dGDP <=> dGMP. ATP + dGMP <=> ADP + dGDP (R02090, EC 2.7.4.8). Catalysed by guanylate kinase: 119655584.
dCDP <=> dCMP. ATP + dCMP <=> ADP + dCDP (R01665, EC 2.7.4.14). Catalysed by UMP-CMP kinase: Dak1.
Links Enzyme N6-(lipoyl)lysine + 4-Methyl-2-oxopentanoate and [Dihydrolipoyllysine-residue (2-methylpropanoyl)transferase] S-(3-methylbutanoyl)dihydrolipoyllysine. 4-Methyl-2-oxopentanoate + Enzyme N6-(lipoyl)lysine <=> [Dihydrolipoyllysine-residue (2-methylpropanoyl)transferase] S-(3-methylbutanoyl)dihydrolipoyllysine + CO2 (R01702, EC 1.2.4.4). Catalysed by 2-oxoisovalerate dehydrogenase E1 component subunit alpha: BckdhA; 2-oxoisovalerate dehydrogenase E1 component subunit beta: BckdhB.
L-Arginine <=> N(omega)-Hydroxyarginine. L-Arginine + Oxygen + NADPH + H+ <=> N(omega)-Hydroxyarginine + NADP+ + H2O (R00558, EC 1.14.13.39). Catalysed by nitric-oxide synthase, brain: Nos (119651134).
N(omega)-Hydroxyarginine <=> Nitric oxide. NADPH + 2 N(omega)-Hydroxyarginine + 2 Oxygen + H+ <=> NADP+ + 2 Nitric oxide + 2 L-Citrulline + 2 H2O (R00111, EC 1.14.13.39). Catalysed by nitric-oxide synthase, brain: Nos.
4-Aminobutanoate <=> Homocarnosine. Homocarnosine + H2O <=> 4-Aminobutanoate + L-Histidine (R01992, EC 3.4.13.18). Catalysed by cytosolic nonspecific dipeptidase: 119649821, Cndp2.
D-Arginine <=> 5-Guanidino-2-oxopentanoate. D-Arginine + H2O + Oxygen <=> 5-Guanidino-2-oxopentanoate + Ammonia + Hydrogen peroxide (R02923, EC 1.4.3.3). Catalysed by D-amino-acid oxidase: Daao2.
L-Citrulline <=> L-Arginine. 2 L-Arginine + 4 Oxygen + 3 NADPH + 3 H+ <=> 2 Nitric oxide + 2 L-Citrulline + 3 NADP+ + 4 H2O (R00557, EC 1.14.13.39). Catalysed by nitric-oxide synthase, brain: Nos.
Pyridoxal phosphate <=> Pyridoxamine phosphate. Pyridoxamine phosphate + H2O + Oxygen <=> Pyridoxal phosphate + Ammonia + Hydrogen peroxide (R00277, EC 1.4.3.5). Catalysed by pyridoxamine 5'-phosphate oxidase: 119659821.
Pyridoxamine phosphate <=> Pyridoxamine. ATP + Pyridoxamine <=> ADP + Pyridoxamine phosphate (R02493, EC 2.7.1.35). Catalysed by pyridoxine kinase: 119648852, 119649155.
Pyridoxamine phosphate <=> Pyridoxamine. Pyridoxamine + Orthophosphate <=> Pyridoxamine phosphate + H2O (R02494, EC 3.1.3.74). Catalysed by pyridoxal phosphate phosphatase PHOSPHO2: 119656038.
D-Glucono-1,5-lactone <=> D-Glucose. D-Glucose + Quinone <=> D-Glucono-1,5-lactone + Hydroquinone (R00305, EC 1.1.5.9). Catalysed by glucose 1-dehydrogenase (FAD, quinone): Gld (119659534).
Androstenedione <=> 5alpha-Androstane-3,17-dione. 5alpha-Androstane-3,17-dione + NADP+ <=> Androstenedione + NADPH + H+ (R10242, EC 1.3.1.22). Catalysed by 3-oxo-5-alpha-steroid 4-dehydrogenase 3 / polyprenol reductase: 119649470.
Androsterone <=> Androsterone glucuronide. Androsterone + UDP-glucuronate <=> Androsterone glucuronide + UDP (R02478, EC 2.4.1.17). Catalysed by glucuronosyltransferase: 119646378, Ugt316A1, 119650123, 119650142, 119650150, 119650155, 119653869, 119653928, Ugt301D1, 119654563, 119655065, 119655088, 119655089, 119655873, 119660056, 119660067, 119661097, 119661099, 119661157, 119661231, 119661741.
Estrone <=> Estradiol-17beta. Estradiol-17beta + NAD+ <=> Estrone + NADH + H+ (R02352, EC 1.1.1.62). Catalysed by 17beta-estradiol 17-dehydrogenase / very-long-chain 3-oxoacyl-CoA reductase: spidey (119657766); 17beta-estradiol 17-dehydrogenase / 3alpha(17beta)-hydroxysteroid dehydrogenase (NAD+) / 3-oxoacyl-[acyl-carrier protein] reductase alpha subunit: 119657774.
Testosterone <=> Androstenediol. Testosterone + H+ + NADH <=> Androstenediol + NAD+ (R02499, EC 1.1.1.145, 5.3.3.1). Catalysed by 3beta-hydroxy-Delta5-steroid dehydrogenase / steroid Delta-isomerase: 119650207.
Estriol <=> 16alpha-Hydroxyestrone. Estriol + NAD+ <=> 16alpha-Hydroxyestrone + NADH + H+ (R04681, EC 1.1.1.62). Catalysed by 17beta-estradiol 17-dehydrogenase / very-long-chain 3-oxoacyl-CoA reductase: spidey; 17beta-estradiol 17-dehydrogenase / 3alpha(17beta)-hydroxysteroid dehydrogenase (NAD+) / 3-oxoacyl-[acyl-carrier protein] reductase alpha subunit: 119657774.
Estriol <=> 16alpha-Hydroxyestrone. Estriol + NADP+ <=> 16alpha-Hydroxyestrone + NADPH + H+ (R04682, EC 1.1.1.62). Catalysed by 17beta-estradiol 17-dehydrogenase / very-long-chain 3-oxoacyl-CoA reductase: spidey; 17beta-estradiol 17-dehydrogenase / 3alpha(17beta)-hydroxysteroid dehydrogenase (NAD+) / 3-oxoacyl-[acyl-carrier protein] reductase alpha subunit: 119657774.
Estrone <=> Estradiol-17beta. Estradiol-17beta + NADP+ <=> Estrone + NADPH + H+ (R02353, EC 1.1.1.62). Catalysed by 17beta-estradiol 17-dehydrogenase / very-long-chain 3-oxoacyl-CoA reductase: spidey; 17beta-estradiol 17-dehydrogenase / 3alpha(17beta)-hydroxysteroid dehydrogenase (NAD+) / 3-oxoacyl-[acyl-carrier protein] reductase alpha subunit: 119657774.
Thymidine <=> dTMP. ATP + Thymidine <=> ADP + dTMP (R01567, EC 2.7.1.145). Catalysed by deoxynucleoside kinase: 119650996.
Thymidine <=> dTMP. dTMP + H2O <=> Thymidine + Orthophosphate (R01569, EC 3.1.3.5, 3.1.3.89). Catalysed by 5'-nucleotidase: 119655631, Nt5b; 5'-deoxynucleotidase: 119653235; 5'-nucleotidase: 119653681, 119655539.
Biotin <=> Biotinyl-5'-AMP. ATP + Biotin <=> Diphosphate + Biotinyl-5'-AMP (R01074, EC 6.3.4.10, 6.3.4.11, 6.3.4.15, 6.3.4.9). Catalysed by biotin---protein ligase: Hcs (119660409).
Biotinyl-5'-AMP <=> Holo-[carboxylase]. Biotinyl-5'-AMP + Apo-[carboxylase] <=> AMP + Holo-[carboxylase] (R05145, EC 6.3.4.10, 6.3.4.11, 6.3.4.15, 6.3.4.9). Catalysed by biotin---protein ligase: Hcs.
HCO3- <=> CO2. HCO3- + H+ <=> CO2 + H2O (R10092, EC 4.2.1.1). Catalysed by carbonic anhydrase: 119646890, CAH1 (119651468), CAH7 (119652828), 119657154, CAH3 (119657155), 119659504; carbonic anhydrase: CAHbeta (119660292).
Starch <=> Dextrin. Starch <=> Dextrin + Maltose (R02112, EC 3.2.1.1). Catalysed by alpha-amylase: 119653617, 119653888, 119653889, 119653919, 119654279, 119654469, 119654503, 119655522, 119655986.
Maltodextrin <=> Maltose. Maltodextrin + H2O <=> Maltose (R11262, EC 3.2.1.1). Catalysed by alpha-amylase: 119653617, 119653888, 119653889, 119653919, 119654279, 119654469, 119654503, 119655522, 119655986.
Maltose <=> D-Glucose. Maltose + H2O <=> 2 D-Glucose (R00028, EC 3.2.1.20). Catalysed by alpha-glucosidase: 119652773, 119653561, 119655812, 119661089.
S-Adenosyl-L-homocysteine <=> S-Adenosyl-L-methionine. S-Adenosyl-L-methionine + Glycine <=> S-Adenosyl-L-homocysteine + Sarcosine (R00367, EC 2.1.1.20). Catalysed by glycine N-methyltransferase: 119659359, 119660372, 119660404, 119660432.
6-Pyruvoyltetrahydropterin <=> 6-Lactoyl-5,6,7,8-tetrahydropterin. 6-Lactoyl-5,6,7,8-tetrahydropterin + NADP+ <=> 6-Pyruvoyltetrahydropterin + NADPH + H+ (R04285, EC 1.1.1.21). Catalysed by aldehyde reductase: 119648739, 119648764, 119649235, 119649454, 119649550, 119649551, 119649552, 119649553, 119649554, 119649555, 119649556, 119649557, 119649558, 119649744, 119649999, 119650038, 119650039, 119650104, 119652612.
6-Lactoyl-5,6,7,8-tetrahydropterin <=> Tetrahydrobiopterin. Tetrahydrobiopterin + NADP+ <=> 6-Lactoyl-5,6,7,8-tetrahydropterin + NADPH + H+ (R01813, EC 1.1.1.153). Catalysed by sepiapterin reductase: Sptr.
Tetrahydrobiopterin <=> Dihydrobiopterin. Dihydrobiopterin + NADH + H+ <=> Tetrahydrobiopterin + NAD+ (R01793, EC 1.5.1.34). Catalysed by dihydropteridine reductase: Dhpr (119649472).
7,8-Dihydrobiopterin <=> Sepiapterin. 7,8-Dihydrobiopterin + NADP+ <=> Sepiapterin + NADPH + H+ (R02975, EC 1.1.1.153). Catalysed by sepiapterin reductase: Sptr.
Tetrahydrobiopterin <=> Dihydrobiopterin. Dihydrobiopterin + NADPH + H+ <=> Tetrahydrobiopterin + NADP+ (R01794, EC 1.5.1.34). Catalysed by dihydropteridine reductase: Dhpr.
Tetrahydrobiopterin <=> 4a-Hydroxytetrahydrobiopterin. L-Phenylalanine + Tetrahydrobiopterin + Oxygen <=> L-Tyrosine + 4a-Hydroxytetrahydrobiopterin (R07211, EC 1.14.16.1). Catalysed by phenylalanine-4-hydroxylase: 119649507.
4a-Hydroxytetrahydrobiopterin <=> Dihydrobiopterin. 4a-Hydroxytetrahydrobiopterin <=> Dihydrobiopterin + H2O (R04734, EC 4.2.1.96). Catalysed by 4a-hydroxytetrahydrobiopterin dehydratase: Pcd (119652628).
Tetrahydrobiopterin <=> 4a-Hydroxytetrahydrobiopterin. L-Tyrosine + Tetrahydrobiopterin + Oxygen <=> 3,4-Dihydroxy-L-phenylalanine + 4a-Hydroxytetrahydrobiopterin (R07212, EC 1.14.16.2). Catalysed by tyrosine 3-monooxygenase: ple.
Tetrahydrobiopterin <=> 4a-Hydroxytetrahydrobiopterin. L-Tryptophan + Tetrahydrobiopterin + Oxygen <=> 5-Hydroxy-L-tryptophan + 4a-Hydroxytetrahydrobiopterin (R07213, EC 1.14.16.4). Catalysed by tryptophan 5-monooxygenase: Trhn.
Tetrahydrobiopterin <=> 6-(1'-Hydroxy-2'-oxopropyl)-tetrahydropterin. Tetrahydrobiopterin + NADP+ <=> 6-(1'-Hydroxy-2'-oxopropyl)-tetrahydropterin + NADPH + H+ (R11764, EC 1.1.1.21). Catalysed by aldehyde reductase: 119648739, 119648764, 119649235, 119649454, 119649550, 119649551, 119649552, 119649553, 119649554, 119649555, 119649556, 119649557, 119649558, 119649744, 119649999, 119650038, 119650039, 119650104, 119652612.
6-(1'-Hydroxy-2'-oxopropyl)-tetrahydropterin <=> 6-Pyruvoyltetrahydropterin. 6-(1'-Hydroxy-2'-oxopropyl)-tetrahydropterin + NADP+ <=> 6-Pyruvoyltetrahydropterin + NADPH + H+ (R11763, EC 1.1.1.153). Catalysed by sepiapterin reductase: Sptr.
Tetrahydrobiopterin <=> 7,8-Dihydrobiopterin. Tetrahydrobiopterin + NADP+ <=> 7,8-Dihydrobiopterin + NADPH + H+ (R11765, EC 1.5.1.3). Catalysed by dihydrofolate reductase: Dhfr.
Very-long-chain acyl-CoA <=> Very-long-chain trans-2,3-dehydroacyl-CoA. Very-long-chain acyl-CoA + NADP+ <=> Very-long-chain trans-2,3-dehydroacyl-CoA + NADPH + H+ (R10828, EC 1.3.1.93). Catalysed by very-long-chain enoyl-CoA reductase: Sc2 (119655714).
Sphinganine <=> Sphinganine 1-phosphate. ATP + Sphinganine <=> ADP + Sphinganine 1-phosphate (R02976, EC 2.7.1.91). Catalysed by sphingosine kinase: 119648296.
Sphinganine 1-phosphate <=> Ethanolamine phosphate. Sphinganine 1-phosphate <=> Ethanolamine phosphate + Hexadecanal (R02464, EC 4.1.2.27). Catalysed by sphinganine-1-phosphate aldolase: Sply.
Ethanolamine phosphate <=> Acetaldehyde. Ethanolamine phosphate + H2O <=> Acetaldehyde + Ammonia + Orthophosphate (R00748, EC 4.2.3.2). Catalysed by ethanolamine-phosphate phospho-lyase: 119657200.
Sphinganine <=> Dihydroceramide. Dihydroceramide + H2O <=> Fatty acid + Sphinganine (R06518, EC 3.5.1.23). Catalysed by neutral ceramidase: CDase.
Sphinganine <=> Sphinganine 1-phosphate. Sphinganine 1-phosphate + H2O <=> Sphinganine + Orthophosphate (R06520, EC 3.1.3.4). Catalysed by phospholipid phosphatase: 119660465.
Phytosphingosine <=> Phytoceramide. Phytoceramide + H2O <=> Fatty acid + Phytosphingosine (R06528, EC 3.5.1.23). Catalysed by neutral ceramidase: CDase.
N-Acylsphingosine <=> Ceramide 1-phosphate. ATP + N-Acylsphingosine <=> ADP + Ceramide 1-phosphate (R01495, EC 2.7.1.138). Catalysed by ceramide kinase: 119661043.
N-Acylsphingosine <=> Sphingosine. Acyl-CoA + Sphingosine <=> CoA + N-Acylsphingosine (R01496, EC 2.3.1.291). Catalysed by sphingoid base N-palmitoyltransferase: 119656157.
Sphingosine <=> Sphingosine 1-phosphate. Sphingosine 1-phosphate + H2O <=> Sphingosine + Orthophosphate (R06521, EC 3.1.3.4). Catalysed by phospholipid phosphatase: 119660465.
N-Acylsphingosine <=> Glucosylceramide. Glucosylceramide + H2O <=> D-Glucose + N-Acylsphingosine (R01498, EC 3.2.1.45). Catalysed by glucosylceramidase: 119651376; non-lysosomal glucosylceramidase: 119651157.
N-Acylsphingosine <=> Sphingomyelin. Sphingomyelin + H2O <=> N-Acylsphingosine + Choline phosphate (R02541, EC 3.1.4.12). Catalysed by sphingomyelin phosphodiesterase: 119653643, 119653645, 119654450; sphingomyelin phosphodiesterase 2: nSMase (119650709); sphingomyelin phosphodiesterase 4: 119659872.
N-Acylsphingosine <=> Ceramide 1-phosphate. Ceramide 1-phosphate + H2O <=> N-Acylsphingosine + Orthophosphate (R06522, EC 3.1.3.4). Catalysed by phospholipid phosphatase: 119660465.
N-Acylsphingosine <=> Sphingomyelin. N-Acylsphingosine + Phosphatidylcholine <=> Sphingomyelin + 1,2-Diacyl-sn-glycerol (R08969, EC 2.7.8.27). Catalysed by sphingomyelin synthase / ceramide phosphoethanolamine synthase / phosphatidylethanolamine phospholipase C: 119650646.
S-(Hydroxymethyl)glutathione <=> S-Formylglutathione. S-(Hydroxymethyl)glutathione + NAD+ <=> S-Formylglutathione + NADH + H+ (R06983, EC 1.1.1.284). Catalysed by S-(hydroxymethyl)glutathione dehydrogenase / alcohol dehydrogenase: Fdh, 119657691, 119657794, 119658051.
S-Formylglutathione <=> Formate. S-Formylglutathione + H2O <=> Formate + Glutathione (R00527, EC 3.1.2.12). Catalysed by S-formylglutathione hydrolase: 119647281.
(GlcNAc)2 (Man)5 (Asn)1 <=> (GlcNAc)3 (Man)5 (Asn)1. UDP-N-acetyl-D-glucosamine + G00012 <=> UDP + G00013 (R05983, EC 2.4.1.101). Catalysed by alpha-1,3-mannosyl-glycoprotein beta-1,2-N-acetylglucosaminyltransferase: 119646466.
Molybdoenzyme molybdenum cofactor <=> Thio-molybdenum cofactor. Molybdoenzyme molybdenum cofactor + L-Cysteine + Reduced acceptor + H+ <=> Thio-molybdenum cofactor + L-Alanine + H2O + Acceptor (R11583, EC 2.8.1.9). Catalysed by molybdenum cofactor sulfurtransferase: mal (119658348).
3-Methoxy-4-hydroxyphenylacetaldehyde <=> Homovanillate. 3-Methoxy-4-hydroxyphenylacetaldehyde + NAD+ + H2O <=> Homovanillate + NADH + H+ (R04888, EC 1.2.1.5). Catalysed by aldehyde dehydrogenase (NAD(P)+): Aldh-III.
3-Methoxy-4-hydroxyphenylacetaldehyde <=> Homovanillate. 3-Methoxy-4-hydroxyphenylacetaldehyde + NADP+ + H2O <=> Homovanillate + NADPH + H+ (R04889, EC 1.2.1.5). Catalysed by aldehyde dehydrogenase (NAD(P)+): Aldh-III.
gamma-L-Glutamyl-L-cysteine <=> 5-Oxoproline + L-Cysteine (R02743, EC 4.3.2.9). Catalysed by gamma-glutamylcyclotransferase: 119648226.
5-Oxoproline <=> L-Glutamate. ATP + 5-Oxoproline + 2 H2O <=> ADP + Orthophosphate + L-Glutamate (R00251, EC 3.5.2.9). Catalysed by 5-oxoprolinase (ATP-hydrolysing): 119654182.
Propanoate <=> Propanoyl-CoA. ATP + Propanoate + CoA <=> AMP + Diphosphate + Propanoyl-CoA (R00925, EC 6.2.1.1, 6.2.1.17). Catalysed by acetyl-CoA synthetase: AcCoAS; propionyl-CoA synthetase: 119660508.
D-Tagatose 6-phosphate <=> D-Tagatose 1,6-bisphosphate. D-Tagatose 6-phosphate + ATP <=> D-Tagatose 1,6-bisphosphate + ADP (R03236, EC 2.7.1.11). Catalysed by 6-phosphofructokinase 1: Pfk.
D-Tagatose 6-phosphate <=> D-Tagatose 1,6-bisphosphate. CTP + D-Tagatose 6-phosphate <=> CDP + D-Tagatose 1,6-bisphosphate (R03237, EC 2.7.1.11). Catalysed by 6-phosphofructokinase 1: Pfk.
D-Tagatose 6-phosphate <=> D-Tagatose 1,6-bisphosphate. UTP + D-Tagatose 6-phosphate <=> UDP + D-Tagatose 1,6-bisphosphate (R03238, EC 2.7.1.11). Catalysed by 6-phosphofructokinase 1: Pfk.
D-Tagatose 6-phosphate <=> D-Tagatose 1,6-bisphosphate. ITP + D-Tagatose 6-phosphate <=> IDP + D-Tagatose 1,6-bisphosphate (R03239, EC 2.7.1.11). Catalysed by 6-phosphofructokinase 1: Pfk.
D-myo-Inositol 1,4,5-trisphosphate <=> 1D-myo-Inositol 1,4-bisphosphate. D-myo-Inositol 1,4,5-trisphosphate + H2O <=> 1D-myo-Inositol 1,4-bisphosphate + Orthophosphate (R03394, EC 3.1.3.56). Catalysed by inositol polyphosphate 5-phosphatase INPP5A: 5PtaseI; inositol polyphosphate 5-phosphatase INPP5J/K: 119650362.
1D-myo-Inositol 1,4-bisphosphate <=> myo-Inositol 4-phosphate. 1D-myo-Inositol 1,4-bisphosphate + H2O <=> myo-Inositol 4-phosphate + Orthophosphate (R03393, EC 3.1.3.57). Catalysed by inositol polyphosphate 1-phosphatase: Ipp.
myo-Inositol 4-phosphate <=> myo-Inositol. myo-Inositol 4-phosphate + H2O <=> myo-Inositol + Orthophosphate (R01186, EC 3.1.3.25). Catalysed by myo-inositol-1(or 4)-monophosphatase: 119647446, 119648167.
